Toluene degradation - Cupriavidus sp. Agwp_2
KEGG pathway cupa00623
Organism: Cupriavidus sp. Agwp_2 (Prokaryotes > Bacteria > Betaproteobacteria > Cupriavidus)
Genes are placed on KEGG's reference pathway by orthology. The organism may not use every step.
Class: Metabolism > Xenobiotics biodegradation and metabolism

Reactions
Toluene => o-Cresol. Toluene + Oxygen + NADH + H+ <=> o-Cresol + NAD+ + H2O (R03560, EC 1.14.13.243). Catalysed by phenol/toluene 2-monooxygenase (NADH) P3/A3: LPA45_24465; phenol/toluene 2-monooxygenase (NADH) P2/A2: LPA45_24470; phenol/toluene 2-monooxygenase (NADH) P4/A4: LPA45_24460; phenol/toluene 2-monooxygenase (NADH) P0/A0: LPA45_24480.
o-Cresol => 2,3-Dihydroxytoluene. o-Cresol + Oxygen + NADH + H+ <=> 2,3-Dihydroxytoluene + NAD+ + H2O (R03608, EC 1.14.13.243). Catalysed by phenol/toluene 2-monooxygenase (NADH) P3/A3: LPA45_24465; phenol/toluene 2-monooxygenase (NADH) P2/A2: LPA45_24470; phenol/toluene 2-monooxygenase (NADH) P4/A4: LPA45_24460; phenol/toluene 2-monooxygenase (NADH) P0/A0: LPA45_24480.
3-Methyl-cis,cis-hexadienedioate => 4-Methylmuconolactone. 4-Methylmuconolactone <=> 3-Methyl-cis,cis-hexadienedioate (R05300, EC 5.5.1.1). Catalysed by muconate cycloisomerase: LPA45_09650.
3-Methyl-cis,cis-hexadienedioate <=> 3-Methylmuconolactone (R09229, EC 5.5.1.1). Catalysed by muconate cycloisomerase: LPA45_09650.
3-Chloro-2-methyldienelactone => 3-Chloro-2-methylmaleylacetate. 3-Chloro-2-methyldienelactone + H2O <=> 3-Chloro-2-methylmaleylacetate (R09220, EC 3.1.1.45). Catalysed by carboxymethylenebutenolidase: LPA45_12615.
2-Chloro-5-methyl-cis-dienelactone => 2-Chloro-5-methylmaleylacetate. 2-Chloro-5-methyl-cis-dienelactone + H2O <=> 2-Chloro-5-methylmaleylacetate (R09222, EC 3.1.1.45). Catalysed by carboxymethylenebutenolidase: LPA45_12615.
